Metabolic pathways - Gluconobacter oxydans 621H (part 4 of 6)
KEGG pathway gox01100
Organism: Gluconobacter oxydans 621H (Prokaryotes > Bacteria > Alphaproteobacteria > Gluconobacter)
Projected from a reference pathway through KEGG orthologs, so not all of it need apply to this organism.

[Thiamine biosynthesis, prokaryotes, AIR (+ DXP/glycine) => TMP/TPP (module M00895, partly present)]
Step 7: 4-Amino-2-methyl-5-(phosphooxymethyl)pyrimidine <=> 4-Amino-5-hydroxymethyl-2-methylpyrimidine diphosphate. ATP + 4-Amino-2-methyl-5-(phosphooxymethyl)pyrimidine <=> ADP + 4-Amino-5-hydroxymethyl-2-methylpyrimidine diphosphate (R04509, EC 2.7.4.7). Catalysed by hydroxymethylpyrimidine/phosphomethylpyrimidine kinase: GOX2230.
Step 8: 4-Amino-5-hydroxymethyl-2-methylpyrimidine diphosphate + 2-(2-Carboxy-4-methylthiazol-5-yl)ethyl phosphate <=> Thiamin monophosphate. 4-Amino-5-hydroxymethyl-2-methylpyrimidine diphosphate + 2-(2-Carboxy-4-methylthiazol-5-yl)ethyl phosphate <=> Thiamin monophosphate + Diphosphate + CO2 (R10712, EC 2.5.1.3). Catalysed by thiamine-phosphate pyrophosphorylase: GOX0009, GOX0229, GOX2228.
Step 9: Thiamin monophosphate <=> Thiamin diphosphate. ATP + Thiamin monophosphate <=> ADP + Thiamin diphosphate (R00617, EC 2.7.4.16). Catalysed by thiamine-monophosphate kinase: GOX2416.

[Ubiquinone biosynthesis, prokaryotes, chorismate (+ polyprenyl-PP) => ubiquinol (module M00117, partly present)]
Step 1: Chorismate <=> 4-Hydroxybenzoate. Reaction R01302. No gene is listed for this step.
Step 2: 4-Hydroxybenzoate + all-trans-Polyprenyl diphosphate <=> 4-Hydroxy-3-polyprenylbenzoate. all-trans-Polyprenyl diphosphate + 4-Hydroxybenzoate <=> 4-Hydroxy-3-polyprenylbenzoate + Diphosphate (R05000, EC 2.5.1.39). Catalysed by 4-hydroxybenzoate polyprenyltransferase: GOX1975.
Step 3: 4-Hydroxy-3-polyprenylbenzoate <=> 2-Polyprenylphenol. Reaction R04985. No gene is listed for this step.
Step 4: 2-Polyprenylphenol <=> 2-Polyprenyl-6-hydroxyphenol. Reaction R08768. No gene is listed for this step.
Step 5: 2-Polyprenyl-6-hydroxyphenol <=> 2-Polyprenyl-6-methoxyphenol. 2-Polyprenyl-6-hydroxyphenol + S-Adenosyl-L-methionine <=> 2-Polyprenyl-6-methoxyphenol + S-Adenosyl-L-homocysteine (R08769, EC 2.1.1.222). Catalysed by 2-polyprenyl-6-hydroxyphenyl methylase / 3-demethylubiquinone-9 3-methyltransferase: GOX0038.
Step 6: 2-Polyprenyl-6-methoxyphenol <=> 2-Methoxy-6-all-trans-polyprenyl-1,4-benzoquinol. 2-Polyprenyl-6-methoxyphenol + Oxygen <=> 2-Methoxy-6-all-trans-polyprenyl-1,4-benzoquinol + H2O (R12658, EC 1.14.13.-). Catalysed by 2-octaprenyl-6-methoxyphenol hydroxylase: GOX0746.
Step 7: 2-Methoxy-6-all-trans-polyprenyl-1,4-benzoquinol <=> 5-Methoxy-2-methyl-3-(all-trans-polyprenyl)benzene-1,4-diol. S-Adenosyl-L-methionine + 2-Methoxy-6-all-trans-polyprenyl-1,4-benzoquinol <=> S-Adenosyl-L-homocysteine + 5-Methoxy-2-methyl-3-(all-trans-polyprenyl)benzene-1,4-diol (R09737, EC 2.1.1.201). Catalysed by demethylmenaquinone methyltransferase / 2-methoxy-6-polyprenyl-1,4-benzoquinol methylase: GOX1390, GOX2499.
Step 8: 5-Methoxy-2-methyl-3-(all-trans-polyprenyl)benzene-1,4-diol <=> 3-Demethylubiquinol. Reaction R12067. No gene is listed for this step.
Step 9: 3-Demethylubiquinol <=> Ubiquinol. S-Adenosyl-L-methionine + 3-Demethylubiquinol <=> S-Adenosyl-L-homocysteine + Ubiquinol (R12657, EC 2.1.1.64). Catalysed by 2-polyprenyl-6-hydroxyphenyl methylase / 3-demethylubiquinone-9 3-methyltransferase: GOX0038.

[Pyridoxal phosphate biosynthesis, erythrose-4P => pyridoxal-P (module M00124, partly present)]
Step 1: D-Erythrose 4-phosphate <=> 4-Phospho-D-erythronate. Reaction R01825. No gene is listed for this step.
Step 2: 4-Phospho-D-erythronate <=> 2-Oxo-3-hydroxy-4-phosphobutanoate. Reaction R04210. No gene is listed for this step.
Step 3: 2-Oxo-3-hydroxy-4-phosphobutanoate <=> O-Phospho-4-hydroxy-L-threonine. O-Phospho-4-hydroxy-L-threonine + 2-Oxoglutarate <=> 2-Oxo-3-hydroxy-4-phosphobutanoate + L-Glutamate (R05085, EC 2.6.1.52). Catalysed by phosphoserine aminotransferase: GOX1446.
Step 4: O-Phospho-4-hydroxy-L-threonine <=> 2-Amino-3-oxo-4-phosphonooxybutyrate. O-Phospho-4-hydroxy-L-threonine + NAD+ <=> 2-Amino-3-oxo-4-phosphonooxybutyrate + NADH + H+ (R05681, EC 1.1.1.262). Catalysed by 4-hydroxythreonine-4-phosphate dehydrogenase: GOX2240.
Step 5: 2-Amino-3-oxo-4-phosphonooxybutyrate <=> 3-Amino-2-oxopropyl phosphate. 2-Amino-3-oxo-4-phosphonooxybutyrate <=> 3-Amino-2-oxopropyl phosphate + CO2 (R07406, EC 1.1.1.262). Catalysed by 4-hydroxythreonine-4-phosphate dehydrogenase: GOX2240.
Step 6: 3-Amino-2-oxopropyl phosphate <=> Pyridoxine phosphate. 3-Amino-2-oxopropyl phosphate + 1-Deoxy-D-xylulose 5-phosphate <=> Pyridoxine phosphate + Orthophosphate + 2 H2O (R05838, EC 2.6.99.2). Catalysed by pyridoxine 5-phosphate synthase: GOX2241.
Step 7: Pyridoxine phosphate <=> Pyridoxal phosphate. Pyridoxine phosphate + Oxygen <=> Hydrogen peroxide + Pyridoxal phosphate (R00278, EC 1.4.3.5). Catalysed by pyridoxamine 5'-phosphate oxidase: GOX1988.

[Purine degradation, xanthine => urea (module M00546, partly present)]
Step 1: Xanthine <=> Urate. Xanthine + NAD+ + H2O <=> Urate + NADH + H+ (R02103, EC 1.17.1.4). Catalysed by xanthine dehydrogenase YagS FAD-binding subunit: GOX1494; xanthine dehydrogenase small subunit: GOX0654; xanthine dehydrogenase large subunit: GOX0653; xanthine dehydrogenase YagT iron-sulfur-binding subunit: GOX1495.
Step 2: Urate <=> 5-Hydroxyisourate. Urate + NADH + H+ + Oxygen <=> 5-Hydroxyisourate + NAD+ + H2O (R09514, EC 1.14.13.113). Catalysed by FAD-dependent urate hydroxylase: GOX0905.
Step 3: 5-Hydroxyisourate <=> 5-Hydroxy-2-oxo-4-ureido-2,5-dihydro-1H-imidazole-5-carboxylate. 5-Hydroxyisourate + H2O <=> 5-Hydroxy-2-oxo-4-ureido-2,5-dihydro-1H-imidazole-5-carboxylate (R06601, EC 3.5.2.17). Catalysed by 5-hydroxyisourate hydrolase: GOX0902.
Step 4: 5-Hydroxy-2-oxo-4-ureido-2,5-dihydro-1H-imidazole-5-carboxylate <=> (S)-Allantoin. 5-Hydroxy-2-oxo-4-ureido-2,5-dihydro-1H-imidazole-5-carboxylate <=> (S)-Allantoin + CO2 (R06604, EC 4.1.1.97). Catalysed by 2-oxo-4-hydroxy-4-carboxy-5-ureidoimidazoline decarboxylase: GOX0903.
Step 5: (S)-Allantoin <=> Allantoate. (S)-Allantoin + H2O <=> Allantoate (R02425, EC 3.5.2.5). Catalysed by allantoinase: GOX0904.
Step 6: Allantoate <=> Urea. Reaction R02422. No gene is listed for this step.

[ADP-LDmanHep biosynthesis, sedoheptulose-7P => ADP-LDmanHep (module M00064, partly present)]
Step 1: Sedoheptulose 7-phosphate <=> D-glycero-beta-D-manno-Heptose 7-phosphate. Reaction R05645. No gene is listed for this step.
Step 2: D-glycero-beta-D-manno-Heptose 7-phosphate <=> D-glycero-beta-D-manno-Heptose 1,7-bisphosphate. ATP + D-glycero-beta-D-manno-Heptose 7-phosphate <=> ADP + D-glycero-beta-D-manno-Heptose 1,7-bisphosphate (R05646, EC 2.7.1.167). Catalysed by D-beta-D-heptose 7-phosphate kinase / D-beta-D-heptose 1-phosphate adenosyltransferase: GOX1023.
Step 3: D-glycero-beta-D-manno-Heptose 1,7-bisphosphate <=> D-glycero-beta-D-manno-Heptose 1-phosphate. D-glycero-beta-D-manno-Heptose 1,7-bisphosphate + H2O <=> D-glycero-beta-D-manno-Heptose 1-phosphate + Orthophosphate (R05647, EC 3.1.3.82). Catalysed by D-glycero-D-manno-heptose 1,7-bisphosphate phosphatase: GOX1610.
Step 4: D-glycero-beta-D-manno-Heptose 1-phosphate <=> ADP-D-glycero-beta-D-manno-heptose. ATP + D-glycero-beta-D-manno-Heptose 1-phosphate <=> Diphosphate + ADP-D-glycero-beta-D-manno-heptose (R05644, EC 2.7.7.70). Catalysed by D-beta-D-heptose 7-phosphate kinase / D-beta-D-heptose 1-phosphate adenosyltransferase: GOX1023.
Step 5: ADP-D-glycero-beta-D-manno-heptose <=> ADP-L-glycero-beta-D-manno-heptose (R05176, EC 5.1.3.20). Catalysed by ADP-L-glycero-D-manno-heptose 6-epimerase: GOX1134.

[Assimilatory sulfate reduction, sulfate => H2S (module M00176, partly present)]
Step 1: Sulfate <=> Adenylyl sulfate. ATP + Sulfate <=> Diphosphate + Adenylyl sulfate (R00529, EC 2.7.7.4). Catalysed by bifunctional enzyme CysN/CysC: GOX0926; sulfate adenylyltransferase subunit 2: GOX0927.
Step 2: Adenylyl sulfate <=> 3'-Phosphoadenylyl sulfate. ATP + Adenylyl sulfate <=> ADP + 3'-Phosphoadenylyl sulfate (R00509, EC 2.7.1.25). Catalysed by bifunctional enzyme CysN/CysC: GOX0926.
Step 3: 3'-Phosphoadenylyl sulfate <=> Sulfite. Thioredoxin + 3'-Phosphoadenylyl sulfate <=> Thioredoxin disulfide + Sulfite + Adenosine 3',5'-bisphosphate (R02021, EC 1.8.4.8). Catalysed by phosphoadenosine phosphosulfate reductase: GOX0928.
Step 4: Sulfite <=> Hydrogen sulfide. Hydrogen sulfide + 3 NADP+ + 3 H2O <=> Sulfite + 3 NADPH + 3 H+ (R00858, EC 1.8.1.2). Catalysed by sulfite reductase (NADPH) hemoprotein beta-component: GOX1198.

[Molybdenum cofactor biosynthesis, GTP => molybdenum cofactor (module M00880, partly present)]
Step 1: GTP <=> (8S)-3',8-Cyclo-7,8-dihydroguanosine 5'-triphosphate. GTP + S-Adenosyl-L-methionine + Reduced acceptor <=> (8S)-3',8-Cyclo-7,8-dihydroguanosine 5'-triphosphate + 5'-Deoxyadenosine + L-Methionine + Acceptor (R09394, EC 4.1.99.22). Catalysed by GTP 3',8-cyclase: GOX0446.
Step 2: (8S)-3',8-Cyclo-7,8-dihydroguanosine 5'-triphosphate <=> Precursor Z. (8S)-3',8-Cyclo-7,8-dihydroguanosine 5'-triphosphate + H2O <=> Precursor Z + Diphosphate (R11372, EC 4.6.1.17). Catalysed by cyclic pyranopterin monophosphate synthase: GOX0445.
Step 3: Precursor Z <=> Molybdopterin. Precursor Z + 2 Thiocarboxy-[sulfur-carrier protein] <=> Molybdopterin + 2 Sulfur-carrier protein (R09395, EC 2.8.1.12). Catalysed by molybdopterin synthase catalytic subunit: GOX0443.
Step 4: Molybdopterin <=> Adenylated molybdopterin. Reaction R09726. No gene is listed for this step.
Step 5: Adenylated molybdopterin <=> Molybdoenzyme molybdenum cofactor. Adenylated molybdopterin + Molybdate <=> Molybdoenzyme molybdenum cofactor + AMP + H2O (R09735, EC 2.10.1.1). Catalysed by molybdopterin molybdotransferase: GOX0447.

[Adenine ribonucleotide degradation, AMP => Urate (module M00958, partly present)]
Step 1: AMP <=> IMP. Reaction R00181. No gene is listed for this step.
Step 2: IMP <=> Inosine. Reaction R01126. No gene is listed for this step.
Step 3: From the substrate of step 1: AMP <=> Adenosine. Reaction R00183. No gene is listed for this step.
Step 4: Adenosine <=> Inosine. Adenosine + H2O <=> Inosine + Ammonia (R01560, EC 3.5.4.4). Catalysed by adenosine deaminase: GOX1436; purine-nucleoside/S-methyl-5'-thioadenosine phosphorylase / adenosine deaminase: GOX1136.
Step 5: Inosine <=> Hypoxanthine. Inosine + Orthophosphate <=> Hypoxanthine + alpha-D-Ribose 1-phosphate (R01863, EC 2.4.2.1). Catalysed by purine-nucleoside/S-methyl-5'-thioadenosine phosphorylase / adenosine deaminase: GOX1136.
Step 6: Hypoxanthine <=> Xanthine. Hypoxanthine + NAD+ + H2O <=> Xanthine + NADH + H+ (R01768, EC 1.17.1.4). Catalysed by xanthine dehydrogenase YagS FAD-binding subunit: GOX1494; xanthine dehydrogenase small subunit: GOX0654; xanthine dehydrogenase large subunit: GOX0653; xanthine dehydrogenase YagT iron-sulfur-binding subunit: GOX1495.
Step 7: Xanthine <=> Urate. Reaction R02103 (GOX1494, GOX0654, GOX0653, GOX1495), as in step 1 of module M00546.

[Phenylalanine biosynthesis, chorismate => phenylpyruvate => phenylalanine (module M00024, partly present)]
Step 1: Chorismate <=> Prephenate (R01715, EC 5.4.99.5). Catalysed by chorismate mutase: GOX2001.
Step 2: Prephenate <=> Phenylpyruvate. Prephenate <=> Phenylpyruvate + H2O + CO2 (R01373, EC 4.2.1.51). Catalysed by prephenate dehydratase: GOX0062.
Step 3: Phenylpyruvate <=> L-Phenylalanine. L-Phenylalanine + 2-Oxoglutarate <=> Phenylpyruvate + L-Glutamate (R00694, EC 2.6.1.1, 2.6.1.9). Catalysed by aspartate aminotransferase: GOX0189, GOX0190; histidinol-phosphate aminotransferase: GOX1171, GOX1700, GOX2256.

[CMP-KDO biosynthesis, ribulose-5P => CMP-KDO (module M00063, partly present)]
Step 1: D-Ribulose 5-phosphate <=> D-Arabinose 5-phosphate. D-Arabinose 5-phosphate <=> D-Ribulose 5-phosphate (R01530, EC 5.3.1.13). Catalysed by arabinose-5-phosphate isomerase: GOX1846.
Step 2: D-Arabinose 5-phosphate <=> 3-Deoxy-D-manno-octulosonate 8-phosphate. 3-Deoxy-D-manno-octulosonate 8-phosphate + Orthophosphate <=> Phosphoenolpyruvate + D-Arabinose 5-phosphate + H2O (R03254, EC 2.5.1.55). Catalysed by 2-dehydro-3-deoxyphosphooctonate aldolase (KDO 8-P synthase): GOX2281.
Step 3: 3-Deoxy-D-manno-octulosonate 8-phosphate <=> 3-Deoxy-D-manno-octulosonate. Reaction R03350. No gene is listed for this step.
Step 4: 3-Deoxy-D-manno-octulosonate <=> CMP-3-deoxy-D-manno-octulosonate. CTP + 3-Deoxy-D-manno-octulosonate <=> Diphosphate + CMP-3-deoxy-D-manno-octulosonate (R03351, EC 2.7.7.38). Catalysed by 3-deoxy-manno-octulosonate cytidylyltransferase (CMP-KDO synthetase): GOX0063.

[C1-unit interconversion, prokaryotes (module M00140, partly present)]
Step 1: Tetrahydrofolate <=> 5,10-Methylenetetrahydrofolate. 5,10-Methylenetetrahydrofolate + Glycine + H2O <=> Tetrahydrofolate + L-Serine (R00945, EC 2.1.2.1). Catalysed by glycine hydroxymethyltransferase: GOX2310.
Step 2: 5,10-Methylenetetrahydrofolate <=> 5,10-Methenyltetrahydrofolate. 5,10-Methylenetetrahydrofolate + NADP+ <=> 5,10-Methenyltetrahydrofolate + NADPH (R01220, EC 1.5.1.5). Catalysed by methylenetetrahydrofolate dehydrogenase (NADP+) / methenyltetrahydrofolate cyclohydrolase: GOX0792.
Step 3: 5,10-Methenyltetrahydrofolate <=> 10-Formyltetrahydrofolate. 5,10-Methenyltetrahydrofolate + H2O <=> 10-Formyltetrahydrofolate + H+ (R01655, EC 3.5.4.9). Catalysed by methylenetetrahydrofolate dehydrogenase (NADP+) / methenyltetrahydrofolate cyclohydrolase: GOX0792.
Step 4: 10-Formyltetrahydrofolate <=> Tetrahydrofolate. Reaction R00943. No gene is listed for this step.

[Isoleucine biosynthesis, pyruvate => 2-oxobutanoate (module M00535, partly present)]
Step 1: Pyruvate <=> (R)-2-Methylmalate. Reaction R07399. No gene is listed for this step.
Step 2: (R)-2-Methylmalate <=> 2-Methylmaleate. (R)-2-Methylmalate <=> 2-Methylmaleate + H2O (R03896, EC 4.2.1.35). Catalysed by 3-isopropylmalate/(R)-2-methylmalate dehydratase large subunit: GOX0193; 3-isopropylmalate/(R)-2-methylmalate dehydratase small subunit: GOX0192.
Step 3: 2-Methylmaleate <=> D-erythro-3-Methylmalate. 2-Methylmaleate + H2O <=> D-erythro-3-Methylmalate (R03898, EC 4.2.1.35). Catalysed by 3-isopropylmalate/(R)-2-methylmalate dehydratase large subunit: GOX0193; 3-isopropylmalate/(R)-2-methylmalate dehydratase small subunit: GOX0192.
Step 4: D-erythro-3-Methylmalate <=> 2-Oxobutanoate. 2-Oxobutanoate + CO2 + NADH + H+ <=> D-erythro-3-Methylmalate + NAD+ (R00994, EC 1.1.1.85). Catalysed by 3-isopropylmalate dehydrogenase: GOX0191.

[dTDP-L-Rha biosynthesis, Glc-1P => dTDP-L-Rha (module M00793, partly present)]
Step 1: D-Glucose 1-phosphate <=> dTDP-glucose. Reaction R02328. No gene is listed for this step.
Step 2: dTDP-glucose <=> dTDP-4-oxo-6-deoxy-D-glucose. dTDP-glucose <=> dTDP-4-oxo-6-deoxy-D-glucose + H2O (R06513, EC 4.2.1.46). Catalysed by dTDP-glucose 4,6-dehydratase: GOX1053.
Step 3: dTDP-4-oxo-6-deoxy-D-glucose <=> dTDP-4-dehydro-beta-L-rhamnose (R06514, EC 5.1.3.13). Catalysed by dTDP-4-dehydrorhamnose 3,5-epimerase: GOX1051.
Step 4: dTDP-4-dehydro-beta-L-rhamnose <=> dTDP-L-rhamnose. dTDP-L-rhamnose + NADP+ <=> dTDP-4-dehydro-beta-L-rhamnose + NADPH + H+ (R02777, EC 1.1.1.133). Catalysed by dTDP-4-dehydrorhamnose reductase: GOX1050.

[Guanine ribonucleotide degradation, GMP => Urate (module M00959, partly present)]
Step 1: GMP <=> Guanosine. Reaction R01227. No gene is listed for this step.
Step 2: Guanosine <=> Guanine. Guanosine + Orthophosphate <=> Guanine + alpha-D-Ribose 1-phosphate (R02147, EC 2.4.2.1). Catalysed by purine-nucleoside/S-methyl-5'-thioadenosine phosphorylase / adenosine deaminase: GOX1136.
Step 3: Guanine <=> Xanthine. Guanine + H2O <=> Xanthine + Ammonia (R01676, EC 3.5.4.3). Catalysed by guanine deaminase: GOX0898.
Step 4: Xanthine <=> Urate. Reaction R02103 (GOX1494, GOX0654, GOX0653, GOX1495), as in step 1 of module M00546.

[Thiamine salvage pathway, HMP/HET => TMP (module M00899, partly present)]
Step 1: 5-(2-Hydroxyethyl)-4-methylthiazole <=> 4-Methyl-5-(2-phosphooxyethyl)thiazole. Reaction R04448. No gene is listed for this step.
Step 2: New starting compound: 4-Amino-5-hydroxymethyl-2-methylpyrimidine <=> 4-Amino-2-methyl-5-(phosphooxymethyl)pyrimidine. ATP + 4-Amino-5-hydroxymethyl-2-methylpyrimidine <=> ADP + 4-Amino-2-methyl-5-(phosphooxymethyl)pyrimidine (R03471, EC 2.7.1.49). Catalysed by hydroxymethylpyrimidine/phosphomethylpyrimidine kinase: GOX2230.
Step 3: 4-Amino-2-methyl-5-(phosphooxymethyl)pyrimidine <=> 4-Amino-5-hydroxymethyl-2-methylpyrimidine diphosphate. Reaction R04509 (GOX2230), as in step 7 of module M00895.
Step 4: 4-Amino-5-hydroxymethyl-2-methylpyrimidine diphosphate + 4-Methyl-5-(2-phosphooxyethyl)thiazole <=> Thiamin monophosphate. 4-Amino-5-hydroxymethyl-2-methylpyrimidine diphosphate + 4-Methyl-5-(2-phosphooxyethyl)thiazole <=> Diphosphate + Thiamin monophosphate (R03223, EC 2.5.1.3). Catalysed by thiamine-phosphate pyrophosphorylase: GOX0009, GOX0229, GOX2228.

[C10-C20 isoprenoid biosynthesis, bacteria (module M00364, partly present)]
Step 1: Dimethylallyl diphosphate + Isopentenyl diphosphate <=> Geranyl diphosphate. Dimethylallyl diphosphate + Isopentenyl diphosphate <=> Diphosphate + Geranyl diphosphate (R01658, EC 2.5.1.1). Catalysed by farnesyl diphosphate synthase: GOX0251.
Step 2: Geranyl diphosphate + Isopentenyl diphosphate <=> trans,trans-Farnesyl diphosphate. Geranyl diphosphate + Isopentenyl diphosphate <=> Diphosphate + trans,trans-Farnesyl diphosphate (R02003, EC 2.5.1.10). Catalysed by farnesyl diphosphate synthase: GOX0251.
Step 3: trans,trans-Farnesyl diphosphate + Isopentenyl diphosphate <=> Geranylgeranyl diphosphate. Reaction R02061. No gene is listed for this step.

[Further reactions]
3-Oxopropanoate <=> 3-Hydroxypropanoate. 3-Hydroxypropanoate + NADP+ <=> 3-Oxopropanoate + NADPH + H+ (R09289, EC 1.1.1.-). Catalysed by 3-hydroxypropanoate dehydrogenase: GOX0776; 3-hydroxy acid dehydrogenase / malonic semialdehyde reductase: GOX1458.
Phosphoenolpyruvate <=> Oxaloacetate. Orthophosphate + Oxaloacetate <=> H2O + Phosphoenolpyruvate + CO2 (R00345, EC 4.1.1.31). Catalysed by phosphoenolpyruvate carboxylase: GOX0102.
2-Oxoglutarate <=> L-Glutamate. L-Glutamate + NADP+ + H2O <=> 2-Oxoglutarate + Ammonia + NADPH + H+ (R00248, EC 1.4.1.13). Catalysed by glutamate synthase (NADPH) large chain: GOX1852; glutamate synthase (NADPH) small chain: GOX1851.
alpha-D-Glucose <=> alpha-D-Glucose 6-phosphate. ATP + alpha-D-Glucose <=> ADP + alpha-D-Glucose 6-phosphate (R01786, EC 2.7.1.2). Catalysed by glucokinase: GOX2419; glucokinase: GOX1182.
5-Oxopentanoate <=> Glutarate. 5-Oxopentanoate + NAD+ + H2O <=> Glutarate + NADH + H+ (R02401, EC 1.2.1.20). Catalysed by succinate-semialdehyde dehydrogenase / glutarate-semialdehyde dehydrogenase: GOX0499, GOX1122.
L-2-Aminoadipate 6-semialdehyde <=> L-2-Aminoadipate (R13037). Catalysed by L-aminoadipate-semialdehyde dehydrogenase: GOX2110.
Hydrogenobyrinate a,c diamide <=> Cob(II)yrinate a,c diamide. Hydrogenobyrinate a,c diamide + Cobalt ion + ATP + H2O <=> Cob(II)yrinate a,c diamide + Orthophosphate + ADP + H+ (R05227, EC 6.6.1.2). Catalysed by cobaltochelatase CobS: GOX0050; cobaltochelatase CobT: GOX0051.
Hydroxypyruvate <=> D-Glycerate. D-Glycerate + NAD+ <=> Hydroxypyruvate + NADH + H+ (R01388, EC 1.1.1.81). Catalysed by glyoxylate/hydroxypyruvate reductase: GOX1300.
2-Phosphoglycolate <=> Glycolate. 2-Phosphoglycolate + H2O <=> Glycolate + Orthophosphate (R01334, EC 3.1.3.18). Catalysed by phosphoglycolate phosphatase: GOX0579.
Hydroxypyruvate <=> D-Glycerate. D-Glycerate + NADP+ <=> Hydroxypyruvate + NADPH + H+ (R01392, EC 1.1.1.79, 1.1.1.81). Catalysed by glyoxylate/hydroxypyruvate reductase: GOX1300.
Demethylmenaquinol <=> Menaquinol. Demethylmenaquinol + S-Adenosyl-L-methionine <=> Menaquinol + S-Adenosyl-L-homocysteine (R09736, EC 2.1.1.163). Catalysed by demethylmenaquinone methyltransferase / 2-methoxy-6-polyprenyl-1,4-benzoquinol methylase: GOX1390, GOX2499.
Cob(II)yrinate a,c diamide <=> Adenosyl cobyrinate a,c diamide. 2 ATP + 2 Cob(II)yrinate a,c diamide + [Reduced NADPH---hemoprotein reductase] <=> 2 Triphosphate + 2 Adenosyl cobyrinate a,c diamide + [Oxidized NADPH---hemoprotein reductase] (R12184, EC 2.5.1.17). Catalysed by cob(I)alamin adenosyltransferase: GOX0183.
N1-(5-Phospho-alpha-D-ribosyl)-5,6-dimethylbenzimidazole <=> alpha-Ribazole. N1-(5-Phospho-alpha-D-ribosyl)-5,6-dimethylbenzimidazole + H2O <=> alpha-Ribazole + Orthophosphate (R04594, EC 3.1.3.73). Catalysed by alpha-ribazole phosphatase: GOX1055.
Coproporphyrin III <=> Fe-coproporphyrin III. Fe-coproporphyrin III + 2 H+ <=> Coproporphyrin III + Fe2+ (R11329, EC 4.99.1.9). Catalysed by protoporphyrin/coproporphyrin ferrochelatase: GOX0874.
Nicotinate D-ribonucleotide <=> Deamino-NAD+. ATP + Nicotinate D-ribonucleotide <=> Diphosphate + Deamino-NAD+ (R03005, EC 2.7.7.18). Catalysed by nicotinate-nucleotide adenylyltransferase: GOX1148.
Deamino-NAD+ <=> NAD+. ATP + Deamino-NAD+ + L-Glutamine + H2O <=> AMP + Diphosphate + NAD+ + L-Glutamate (R00257, EC 6.3.5.1). Catalysed by NAD+ synthase (glutamine-hydrolysing): GOX1121.
(Z)-But-2-ene-1,2,3-tricarboxylate <=> (2S,3R)-3-Hydroxybutane-1,2,3-tricarboxylate. (2S,3R)-3-Hydroxybutane-1,2,3-tricarboxylate <=> (Z)-But-2-ene-1,2,3-tricarboxylate + H2O (R04425, EC 4.2.1.99). Catalysed by aconitate hydratase A / 2-methylisocitrate dehydratase: GOX1335.
L-Leucine <=> 4-Methyl-2-oxopentanoate. L-Leucine + 2-Oxoglutarate <=> 4-Methyl-2-oxopentanoate + L-Glutamate (R01090, EC 2.6.1.42). Catalysed by branched-chain amino acid aminotransferase: GOX0450.
Oxaloacetate <=> L-Aspartate. L-Aspartate + 2-Oxoglutarate <=> Oxaloacetate + L-Glutamate (R00355, EC 2.6.1.1). Catalysed by aspartate aminotransferase: GOX0189, GOX0190.
Glycine <=> 5-Aminolevulinate. Succinyl-CoA + Glycine <=> 5-Aminolevulinate + CoA + CO2 (R00830, EC 2.3.1.37). Catalysed by 5-aminolevulinate synthase: GOX1636.
Anthraniloyl-CoA <=> 2-Methylquinolin-4-ol. Anthraniloyl-CoA + 2 Malonyl-CoA <=> 2-Methylquinolin-4-ol + 3 CO2 + 3 CoA (R12049, EC 2.3.1.-). Catalysed by acyl carrier protein: GOX2041, GOX2057.
Indoleglycerol phosphate <=> Indole. Indoleglycerol phosphate <=> Indole + D-Glyceraldehyde 3-phosphate (R02340, EC 4.2.1.20). Catalysed by tryptophan synthase alpha chain: GOX1202; tryptophan synthase beta chain: GOX1201.
Acetate <=> Acetyl-CoA. ATP + Acetate + CoA <=> AMP + Diphosphate + Acetyl-CoA (R00235, EC 6.2.1.1). Catalysed by acetyl-CoA synthetase: GOX0413.
L-Gulonate <=> L-Gulono-1,4-lactone. L-Gulono-1,4-lactone + H2O <=> L-Gulonate (R02933, EC 3.1.1.17). Catalysed by gluconolactonase: GOX1375, GOX1381.
5,10-Methylenetetrahydrofolate <=> 5-Methyltetrahydrofolate. 5-Methyltetrahydrofolate + NAD+ <=> 5,10-Methylenetetrahydrofolate + NADH + H+ (R07168, EC 1.5.1.54). Catalysed by methylenetetrahydrofolate reductase (NADH): GOX2207.
L-Tryptophan <=> Tryptamine. L-Tryptophan <=> Tryptamine + CO2 (R00685, EC 4.1.1.105, 4.1.1.28). Catalysed by aromatic-L-amino-acid/L-tryptophan decarboxylase: GOX0052.
L-Threonine <=> 2-Oxobutanoate. L-Threonine <=> 2-Oxobutanoate + Ammonia (R00996, EC 4.3.1.19). Catalysed by threonine dehydratase: GOX0325.
(Gal)1 (GlcNAc)2 (S)1 <=> (Gal)1 (GlcNAc)1 (S)1. G13074 + H2O <=> G01391 + N-Acetyl-D-glucosamine (R07809, EC 3.2.1.52). Catalysed by hexosaminidase: GOX0580.
(Gal)1 (GlcNAc)2 (S)2 <=> (Gal)1 (GlcNAc)1 (S)1. G13073 + H2O <=> G01391 + N-Acetyl-D-glucosamine 6-sulfate (R07810, EC 3.2.1.52). Catalysed by hexosaminidase: GOX0580.
7,8-Dihydroneopterin 3'-triphosphate <=> 6-Pyruvoyltetrahydropterin. 7,8-Dihydroneopterin 3'-triphosphate <=> 6-Pyruvoyltetrahydropterin + Triphosphate (R04286, EC 4.2.3.12). Catalysed by 6-pyruvoyltetrahydropterin/6-carboxytetrahydropterin synthase: GOX1541.
L-Tyrosine <=> Tyramine. L-Tyrosine <=> Tyramine + CO2 (R00736, EC 4.1.1.28). Catalysed by aromatic-L-amino-acid/L-tryptophan decarboxylase: GOX0052.
Ammonia <=> L-Glutamine. ATP + L-Glutamate + Ammonia <=> ADP + Orthophosphate + L-Glutamine (R00253, EC 6.3.1.2). Catalysed by glutamine synthetase: GOX1101.
L-Tyrosine <=> 3-(4-Hydroxyphenyl)pyruvate. L-Tyrosine + 2-Oxoglutarate <=> 3-(4-Hydroxyphenyl)pyruvate + L-Glutamate (R00734, EC 2.6.1.1, 2.6.1.9). Catalysed by aspartate aminotransferase: GOX0189, GOX0190; histidinol-phosphate aminotransferase: GOX1171, GOX1700, GOX2256.
(R)-Pantoate + beta-Alanine <=> Pantothenate. ATP + (R)-Pantoate + beta-Alanine <=> AMP + Diphosphate + Pantothenate (R02473, EC 6.3.2.1). Catalysed by pantoate--beta-alanine ligase: GOX1718.
Palmitoyl-CoA <=> 3-Dehydrosphinganine. Palmitoyl-CoA + L-Serine <=> 3-Dehydrosphinganine + CoA + CO2 (R01281, EC 2.3.1.50). Catalysed by serine palmitoyltransferase: GOX2056.
2-Hydroxycyclohexane-1-carbonyl-CoA <=> 2-Oxocyclohexane-1-carbonyl-CoA. 2-Hydroxycyclohexane-1-carbonyl-CoA + NAD+ <=> 2-Oxocyclohexane-1-carbonyl-CoA + NADH + H+ (R05582, EC 1.1.1.-). Catalysed by 2-hydroxycyclohexanecarboxyl-CoA dehydrogenase: GOX0865.
L-Serine <=> Pyruvate. L-Serine <=> Pyruvate + Ammonia (R00220, EC 4.3.1.17, 4.3.1.19). Catalysed by L-serine dehydratase: GOX0794; threonine dehydratase: GOX0325.
8-Amino-7-(carboxyamino)nonanoate <=> Dethiobiotin. 8-Amino-7-(carboxyamino)nonanoate + ATP <=> Dethiobiotin + ADP + Orthophosphate (R12934, EC 6.3.3.3). Catalysed by dethiobiotin synthetase: GOX0723.
UDP-2-acetamido-2-deoxy-alpha-D-ribo-hex-3-uluronate <=> UDP-2-acetamido-3-amino-2,3-dideoxy-alpha-D-glucuronate. UDP-2-acetamido-2-deoxy-alpha-D-ribo-hex-3-uluronate + L-Glutamate <=> UDP-2-acetamido-3-amino-2,3-dideoxy-alpha-D-glucuronate + 2-Oxoglutarate (R10141, EC 2.6.1.98). Catalysed by UDP-2-acetamido-2-deoxy-ribo-hexuluronate aminotransferase: GOX1922.
S-Adenosyl-L-homocysteine <=> L-Homocysteine. S-Adenosyl-L-homocysteine + H2O <=> Adenosine + L-Homocysteine (R00192, EC 3.13.2.1). Catalysed by adenosylhomocysteinase: GOX1078.
1D-myo-Inositol 3-phosphate <=> myo-Inositol. 1D-myo-Inositol 3-phosphate + H2O <=> myo-Inositol + Orthophosphate (R01187, EC 3.1.3.25). Catalysed by myo-inositol-1(or 4)-monophosphatase: GOX0237, GOX2045.
5-Hydroxy-L-tryptophan <=> Serotonin. 5-Hydroxy-L-tryptophan <=> Serotonin + CO2 (R02701, EC 4.1.1.28). Catalysed by aromatic-L-amino-acid/L-tryptophan decarboxylase: GOX0052.
3,4-Dihydroxy-L-phenylalanine <=> Dopamine. 3,4-Dihydroxy-L-phenylalanine <=> Dopamine + CO2 (R02080, EC 4.1.1.28). Catalysed by aromatic-L-amino-acid/L-tryptophan decarboxylase: GOX0052.
D-Galactose <=> alpha-D-Galactose (R10619, EC 5.1.3.3). Catalysed by aldose 1-epimerase: GOX0748.
1-Acyl-sn-glycerol 3-phosphate <=> Phosphatidate. Phosphatidate + CoA <=> 1-Acyl-sn-glycerol 3-phosphate + Acyl-CoA (R02241, EC 2.3.1.51). Catalysed by 1-acyl-sn-glycerol-3-phosphate acyltransferase: GOX0276.
(S)-1-Pyrroline-5-carboxylate <=> L-Proline. L-Proline + NAD+ <=> (S)-1-Pyrroline-5-carboxylate + NADH + H+ (R01248, EC 1.5.1.2). Catalysed by pyrroline-5-carboxylate reductase: GOX1131.
D-glycero-alpha-D-manno-Heptose 1,7-bisphosphate <=> D-glycero-alpha-D-manno-Heptose 1-phosphate. D-glycero-alpha-D-manno-Heptose 1,7-bisphosphate + H2O <=> D-glycero-alpha-D-manno-Heptose 1-phosphate + Orthophosphate (R09771, EC 3.1.3.83). Catalysed by D-glycero-D-manno-heptose 1,7-bisphosphate phosphatase: GOX1610.
1,6-Anhydro-N-acetyl-beta-muramate <=> N-Acetylmuramic acid 6-phosphate. ATP + 1,6-Anhydro-N-acetyl-beta-muramate + H2O <=> ADP + N-Acetylmuramic acid 6-phosphate (R12755, EC 2.7.1.170). Catalysed by anhydro-N-acetylmuramic acid kinase: GOX0876.
Prephenate <=> 3-(4-Hydroxyphenyl)pyruvate. Prephenate + NAD+ <=> 3-(4-Hydroxyphenyl)pyruvate + CO2 + NADH + H+ (R01728, EC 1.3.1.12). Catalysed by cyclohexadieny/prephenate dehydrogenase: GOX2251.
Succinate semialdehyde <=> Succinate. Succinate semialdehyde + NAD+ + H2O <=> Succinate + NADH + H+ (R00713, EC 1.2.1.16). Catalysed by succinate-semialdehyde dehydrogenase / glutarate-semialdehyde dehydrogenase: GOX0499, GOX1122.
Succinate semialdehyde <=> Succinate. Succinate semialdehyde + NADP+ + H2O <=> Succinate + NADPH + H+ (R00714, EC 1.2.1.16, 1.2.1.79). Catalysed by succinate-semialdehyde dehydrogenase / glutarate-semialdehyde dehydrogenase: GOX0499, GOX1122.
L-Arogenate <=> L-Tyrosine. L-Arogenate + NAD+ <=> L-Tyrosine + CO2 + NADH + H+ (R00732, EC 1.3.1.43). Catalysed by cyclohexadieny/prephenate dehydrogenase: GOX2251.
L-Arogenate <=> L-Phenylalanine. L-Arogenate <=> L-Phenylalanine + H2O + CO2 (R00691, EC 4.2.1.51). Catalysed by prephenate dehydratase: GOX0062.
L-Ornithine <=> Putrescine. L-Ornithine <=> Putrescine + CO2 (R00670, EC 4.1.1.17). Catalysed by ornithine decarboxylase: GOX0440.
N-Acylsphingosine <=> Glucosylceramide. UDP-glucose + N-Acylsphingosine <=> UDP + Glucosylceramide (R01497, EC 2.4.1.80). Catalysed by ceramide glucosyltransferase: GOX0615.
